One subsystem of Path2Models BMID000000141490, a genome-scale metabolic model of Metallosphaera sedula (strain ATCC 51363 / DSM 5348): 2 reactions.
The model assigns no subsystems; reactions are grouped by the KEGG pathway of their KEGG reaction, so a group may be only a fragment of its pathway. Arrows are two-way because the pipeline did not curate directions.

- Geranyl diphosphate + H2O ⇌ diphosphate(3-) + (S)-linalool in the intracellular. geranyl-diphosphate diphosphate-lyase [(3S)-linalool-forming] (EC 4.2.3.-, 4.2.3.25), no gene assigned.
- Geranyl diphosphate + H2O ⇌ diphosphate(3-) + (R)-linalool in the intracellular. geranyl-diphosphate diphosphate-lyase [(3R)-linalool-forming] (EC 4.2.3.26), no gene assigned.

Subsystem: Monoterpenoid biosynthesis